Cardiolipin Biosynthesis CL(22:5(4Z,7Z,10Z,13Z,16Z)/18:1(11Z)/22:5(4Z,7Z,10Z,13Z,16Z)/22:5(4Z,7Z,10Z,13Z,16Z)) (SMP0095365, PW096386)

Organism: Rattus norvegicus
Category: Metabolic

Reactions:
1. NADH + Dihydroxyacetone phosphate + Hydrogen Ion => NAD + Glycerol 3-phosphate; catalysed by Glycerol-3-phosphate dehydrogenase [NAD(+)], cytoplasmic (Gpd1l)
2. Osbondoyl-CoA + Glycerol 3-phosphate => Coenzyme A + LPA(22:5(4Z,7Z,10Z,13Z,16Z)/0:0); catalysed by Glycerol-3-phosphate acyltransferase 2, mitochondrial (Gpat2)
3. LPA(22:5(4Z,7Z,10Z,13Z,16Z)/0:0) + cis-Vaccenoyl-CoA => Coenzyme A + PA(22:5(4Z,7Z,10Z,13Z,16Z)/18:1(11Z)); catalysed by 1-acylglycerol-3-phosphate O-acyltransferase 1
4. Transport: PA(22:5(4Z,7Z,10Z,13Z,16Z)/18:1(11Z)) [Mitochondrial Outer Membrane] => PA(22:5(4Z,7Z,10Z,13Z,16Z)/18:1(11Z)) [Mitochondrial Inner Membrane]
5. Cytidine triphosphate + PA(22:5(4Z,7Z,10Z,13Z,16Z)/18:1(11Z)) => CDP-DG(22:5(4Z,7Z,10Z,13Z,16Z)/18:1(11Z)) + Pyrophosphate; catalysed by Phosphatidate cytidylyltransferase (Cds2); EC 2.7.7.41
6. CDP-DG(22:5(4Z,7Z,10Z,13Z,16Z)/18:1(11Z)) + Glycerol 3-phosphate => Cytidine monophosphate + PGP(22:5(4Z,7Z,10Z,13Z,16Z)/18:1(11Z)); catalysed by CDP-diacylglycerol--glycerol-3-phosphate 3-phosphatidyltransferase (Pgs1); EC 2.7.8.5
7. Water + PGP(22:5(4Z,7Z,10Z,13Z,16Z)/18:1(11Z)) => PG(22:5(4Z,7Z,10Z,13Z,16Z)/18:1(11Z)) + Phosphate; catalysed by Phosphatidylglycerophosphatase and protein-tyrosine phosphatase 1 (Ptpmt1)
8. PG(22:5(4Z,7Z,10Z,13Z,16Z)/18:1(11Z)) + CDP-DG(22:5(4Z,7Z,10Z,13Z,16Z)/22:5(4Z,7Z,10Z,13Z,16Z)) => Cytidine monophosphate + CL(22:5(4Z,7Z,10Z,13Z,16Z)/18:1(11Z)/22:5(4Z,7Z,10Z,13Z,16Z)/22:5(4Z,7Z,10Z,13Z,16Z)); catalysed by Cardiolipin synthase (CMP-forming) (Crls1)

Linked pathways:
Glycolysis via Dihydroxyacetone phosphate

Proteins:
Phosphatidate cytidylyltransferase (Cds2, G3V8W2); Phosphatidylglycerophosphatase and protein-tyrosine phosphatase 1 (Ptpmt1, G3V7B6); CDP-diacylglycerol--glycerol-3-phosphate 3-phosphatidyltransferase (Pgs1, D4A5W8); Cardiolipin synthase (CMP-forming) (Crls1, Q5U2V5); Glycerol-3-phosphate dehydrogenase [NAD(+)] (Gpd1l, D3ZAP9); Glycerol-3-phosphate acyltransferase 2, mitochondrial (Gpat2, D3ZI76); 1-acylglycerol-3-phosphate O-acyltransferase 1

Metabolites:
CDP-DG(22:5(4Z,7Z,10Z,13Z,16Z)/18:1(11Z)); CDP-DG(22:5(4Z,7Z,10Z,13Z,16Z)/22:5(4Z,7Z,10Z,13Z,16Z)); CL(22:5(4Z,7Z,10Z,13Z,16Z)/18:1(11Z)/22:5(4Z,7Z,10Z,13Z,16Z)/22:5(4Z,7Z,10Z,13Z,16Z)); Coenzyme A; Cytidine monophosphate; Cytidine triphosphate; Dihydroxyacetone phosphate; Glycerol 3-phosphate; Hydrogen Ion; LPA(22:5(4Z,7Z,10Z,13Z,16Z)/0:0); NAD; NADH; Osbondoyl-CoA; PA(22:5(4Z,7Z,10Z,13Z,16Z)/18:1(11Z)); PG(22:5(4Z,7Z,10Z,13Z,16Z)/18:1(11Z)); PGP(22:5(4Z,7Z,10Z,13Z,16Z)/18:1(11Z)); Phosphate; Pyrophosphate; Water; cis-Vaccenoyl-CoA

Description:
Cardiolipin (CL) is an important component of the inner mitochondrial membrane where it constitutes about 20% of the total lipid composition. It is essential for the optimal function of numerous enzymes that are involved in mitochondrial energy metabolism (Wikipedia). Cardiolipin biosynthesis occurs mainly in the mitochondria, but there also exists an alternative synthesis route for CDP-diacylglycerol that takes place in the endoplasmic reticulum. This second route may supplement this pathway. All membrane-localized enzymes are coloured dark green in the image. First, dihydroxyacetone phosphate (or glycerone phosphate) from glycolysis is used by the cytosolic enzyme glycerol-3-phosphate dehydrogenase [NAD(+)] to synthesize sn-glycerol 3-phosphate. Second, the mitochondrial outer membrane enzyme glycerol-3-phosphate acyltransferase esterifies an acyl-group to the sn-1 position of sn-glycerol 3-phosphate to form 1-acyl-sn-glycerol 3-phosphate (lysophosphatidic acid or LPA). Third, the enzyme 1-acyl-sn-glycerol-3-phosphate acyltransferase converts LPA into phosphatidic acid (PA or 1,2-diacyl-sn-glycerol 3-phosphate) by esterifying an acyl-group to the sn-2 position of the glycerol backbone. PA is then transferred to the inner mitochondrial membrane to continue cardiolipin synthesis. Fourth, magnesium-dependent phosphatidate cytidylyltransferase catalyzes the conversion of PA into CDP-diacylglycerol. Fifth, CDP-diacylglycerol--glycerol-3-phosphate 3-phosphatidyltransferase synthesizes phosphatidylglycerophosphate (PGP). Sixth, phosphatidylglycerophosphatase and protein-tyrosine phosphatase dephosphorylates PGP to form phosphatidylglycerol (PG). Last, cardiolipin synthase catalyzes the synthesis of cardiolipin by transferring a phosphatidyl group from a second CDP-diacylglycerol to PG. It requires a divalent metal cation cofactor.